AGORA2 Escherichia coli MS 78 1: Unassigned
Organism: Escherichia coli MS 78 1
5 reactions and 9 genes.

1. Propanoate:CoA ligase (AMP-forming) irreversible (r0318i)
   ATP + H+ + Propionate -> Propinol adenylate + Diphosphate  (cytosol)
   Genes: WP_000078239.1 or HMPREF9535_RS01140

2. Propinol Adenylate:Coa Ligase (AMP-Forming) Ec:6.2.1.17 Ec:6.2.1.1 (r0220)
   Propinol adenylate + CoA <-> AMP + H+ + Propanoyl-CoA  (cytosol)
   Genes: WP_000078239.1 or HMPREF9535_RS01140

3. ATP:(R)-Glycerate 3-Phosphotransferase Ec:2.7.1.31 (r0339)
   ATP + D-glycerate -> 3-Phospho-D-glycerate + ADP + H+  (cytosol)
   Genes: (HMPREF9535_RS10445 or WP_001315307.1 or WP_001299416.1) or (HMPREF9535_RS06360 or WP_000789751.1 or HMPREF9535_RS15275)

4. Isocitrate:NADP+ Oxidoreductase (Decarboxylating) Ec:1.1.1.42 (r0422)
   Isocitrate + NADP+ <-> oxalatosuccinate(3-) + H+ + NADPH  (cytosol)
   Genes: HMPREF9535_RS08190

5. Oxalosuccinate:NADP+ Oxidoreductase (Decarboxylating) Ec:1.1.1.42 (r0082)
   oxalatosuccinate(3-) + H+ -> 2-Oxoglutarate + CO2  (cytosol)
   Genes: HMPREF9535_RS08190

Genes: HMPREF9535_RS08190, WP_000078239.1, HMPREF9535_RS01140, HMPREF9535_RS10445, WP_001315307.1, WP_001299416.1, HMPREF9535_RS06360, WP_000789751.1, HMPREF9535_RS15275